One subsystem of MIT1002_intersection_SEED_model (C-CoMP-STC/GEM-mit1002), a genome-scale metabolic model of Alteromonas macleodii: 41 reactions and 29 genes.
The model file names no subsystems; reactions are grouped by the subsystem or pathway that their identifiers have in BiGG, VMH, KEGG or MetaCyc, so a group may be only a fragment of its pathway.

- 2 ADP → ATP + AMP + H+ in the cytosol_0. ATP:AMP phosphotransferase (EC 2.7.4.3), encoded by MIT1002_02647.
- H2O + H+ + Adenine → NH3 + HYXN in the cytosol_0. Adenine aminohydrolase (EC 3.5.4.2), encoded by MIT1002_01580.
- H2O + NAD + HYXN ⇌ NADH + H+ + XAN in the cytosol_0. hypoxanthine NAD plus oxidoreductase (EC 1.17.1.4), encoded by MIT1002_01574.
- H2O + NAD + XAN → NADH + H+ + Urate in the cytosol_0. xanthine:NAD+ oxidoreductase (EC 1.1.1.204, 1.17.1.4), encoded by MIT1002_01574.
- Pyruvate + dGTP ⇌ Phosphoenolpyruvate + H+ + dGDP in the cytosol_0. dGTP pyruvate 2 O phosphotransferase (EC 2.7.1.40), encoded by MIT1002_02409.
- Pyruvate + dATP ⇌ Phosphoenolpyruvate + H+ + dADP in the cytosol_0. dATP pyruvate 2 O phosphotransferase (EC 2.7.1.40), encoded by MIT1002_02409.
- ATP + H+ + dAMP ⇌ ADP + dADP in the cytosol_0. ATP dAMP phosphotransferase (EC 2.7.4.11, 2.7.4.3), encoded by MIT1002_02647.
- ATP + H+ + dGMP ⇌ ADP + dGDP in the cytosol_0. ATP:(d)GMP phosphotransferase (EC 2.7.4.12, 2.7.4.8), encoded by MIT1002_00106.
- 5-Hydroxy-2-oxo-4-ureido-2,5-dihydro-1H-imidazole-5-carboxylate → CO2 + (R)-Allantoin in the cytosol_0. rxn04457, encoded by unknown gene.
- H2O + Guanosine 5'-triphosphate,3'-diphosphate → Phosphate + H+ + Guanosine 3',5'-bis(diphosphate) in the cytosol_0. Guanosine 3'-diphosphate 5'-triphosphate 5'-phosphohydrolase (EC 3.6.1.11, 3.6.1.40), encoded by MIT1002_00514.
- ⇌. ATP ADP phosphatransferase, encoded by MIT1002_02793.
- PRPP + Adenine → PPi + AMP + H+ in the cytosol_0. AMP diphosphate phospho D ribosyltransferase (EC 2.4.2.7, 2.4.2.8), encoded by MIT1002_02655.
- H2O + L-Glutamine + PRPP → PPi + L-Glutamate + H+ + 5-Phosphoribosylamine in the cytosol_0. 5 phosphoribosylamine diphosphate phospho alpha D ribosyltransferase glutamate amidating (EC 2.4.2.14), encoded by MIT1002_02524.
- ATP + Glycine + 5-Phosphoribosylamine → ADP + Phosphate + H+ + GAR in the cytosol_0. 5-Phospho-D-ribosylamine:glycine ligase (ADP-forming) (EC 6.3.4.13), encoded by MIT1002_03961.
- 10-Formyltetrahydrofolate + GAR ⇌ H+ + Tetrahydrofolate + N-Formyl-GAR in the cytosol_0. 10 Formyltetrahydrofolate 5 phosphoribosylglycinamide formyltransferase (EC 2.1.2.2), encoded by MIT1002_02220.
- ATP + GDP ⇌ ADP + GTP in the cytosol_0. ATP GDP phosphotransferase (EC 2.7.4.6), encoded by MIT1002_02793.
- GTP + L-Aspartate + IMP → Phosphate + GDP + 2 H+ + Adenylosuccinate in the cytosol_0. IMP:L-aspartate ligase (GDP-forming) (EC 6.3.4.4), encoded by MIT1002_00533.
- Adenylosuccinate ⇌ AMP + Fumarate in the cytosol_0. N6 1 2 dicarboxyethylAMP AMP lyase fumarate forming (EC 4.3.2.2), encoded by MIT1002_01826.
- SAICAR ⇌ H+ + Fumarate + AICAR in the cytosol_0. 1 5 Phosphoribosyl 5 amino 4 N succinocarboxamide imidazole AMP lyase (EC 4.3.2.2), encoded by MIT1002_01826.
- H2O + AppppA → 2 ADP in the cytosol_0. P1 P4 bis5 adenosyl tetraphosphate nucleotidebisphosphohydrolase (EC 3.6.1.41), encoded by MIT1002_00779.
- ATP + L-Aspartate + 5'-Phosphoribosyl-4-carboxy-5-aminoimidazole → ADP + Phosphate + H+ + SAICAR in the cytosol_0. 1 5 Phosphoribosyl 5 amino 4 carboxyimidazole L aspartate ligase ADP forming (EC 6.3.2.6), encoded by MIT1002_02205.
- ATP + IDP ⇌ ADP + ITP in the cytosol_0. ATP IDP phosphotransferase (EC 2.7.4.6), encoded by MIT1002_02793.
- ADP + dGTP → ATP + dGDP in the cytosol_0. ATP dGDP phosphotransferase (EC 2.7.4.6), encoded by MIT1002_02793.
- H2O + ADPribose → AMP + 2 H+ + ribose-5-phosphate in the cytosol_0. ADPribose ribophosphohydrolase (EC 3.6.1.-, 3.6.1.13, 3.6.1.21), encoded by MIT1002_00671.
- ADP + trdrd → H2O + dADP + trdox in the cytosol_0. 2 Deoxyadenosine 5 diphosphate oxidized thioredoxin 2 oxidoreductase (EC 1.17.4.1), encoded by MIT1002_02195 or MIT1002_02196.
- ATP + Sulfate → PPi + APS in the cytosol_0. ATP:sulfate adenylyltransferase (EC 2.7.7.4), encoded by MIT1002_01274 or MIT1002_01271.
- ATP + APS → ADP + 3-phosphoadenylylsulfate + H+ in the cytosol_0. ATP:adenylylsulfate 3'-phosphotransferase (EC 2.7.1.25), encoded by MIT1002_01273.
- ATP → PPi + H+ + cAMP in the cytosol_0. ATP diphosphate lyase cyclizing 3 5 cyclic AMP forming (EC 4.6.1.1), encoded by MIT1002_02924.
- H2O + cAMP ⇌ AMP + H+ in the cytosol_0. Adenosine 3',5'-phosphate 5'-nucleotidohydrolase (EC 3.1.4.17, 3.1.4.53), encoded by MIT1002_00673.
- ATP + 5'-Phosphoribosylformylglycinamidine → ADP + Phosphate + H+ + AIR in the cytosol_0. 2 Formamido N1 5 phosphoribosylacetamidine cyclo ligase ADP forming (EC 6.3.3.1), encoded by MIT1002_02219.
- H2O + NAD + IMP ⇌ NADH + H+ + XMP in the cytosol_0. IMP:NAD+ oxidoreductase (EC 1.1.1.205), encoded by MIT1002_02779.
- H2O + ATP + L-Glutamine + XMP → PPi + AMP + L-Glutamate + 3 H+ + GMP in the cytosol_0. Xanthosine-5'-phosphate:L-glutamine amido-ligase (AMP-forming) (EC 6.3.5.2), encoded by MIT1002_02778.
- ATP + H+ + GMP ⇌ ADP + GDP in the cytosol_0. ATP GMP phosphotransferase (EC 2.7.4.8), encoded by MIT1002_00106.
- H2O + GTP → PPi + 2 H+ + GMP in the cytosol_0. GTP diphosphohydrolase diphosphate forming (EC 3.6.1.19, 3.6.1.8), encoded by MIT1002_00795.
- GDP + trdrd → H2O + dGDP + trdox in the cytosol_0. 2 Deoxyguanosine 5 diphosphate oxidized thioredoxin 2 oxidoreductase (EC 1.17.4.1), encoded by MIT1002_02196 or MIT1002_02195.
- H2O + ATP → PPi + AMP + 2 H+ in the cytosol_0. ATP diphosphohydrolase diphosphate forming (EC 3.6.1.8), encoded by MIT1002_00795.
- H2O + H+ + Guanine → NH3 + XAN in the cytosol_0. Guanine aminohydrolase (EC 3.5.4.3), encoded by MIT1002_01570.
- ATP + dIDP ⇌ ADP + dITP in the cytosol_0. ATP dIDP phosphotransferase (EC 2.7.4.6), encoded by MIT1002_02793.
- H2O + H+ + Deoxyadenosine → NH3 + Deoxyinosine in the cytosol_0. Deoxyadenosine aminohydrolase (EC 3.5.4.4), encoded by MIT1002_02946.
- H2O + H+ + Adenosine → NH3 + Inosine in the cytosol_0. Adenosine aminohydrolase (EC 3.5.4.4), encoded by MIT1002_02946.
- ADP + dATP → ATP + dADP in the cytosol_0. ATP dADP phosphotransferase (EC 2.7.4.6), encoded by MIT1002_02793.

Genes: MIT1002_01826, MIT1002_01574, MIT1002_00673, MIT1002_01273, MIT1002_02647, MIT1002_01580, MIT1002_02409, MIT1002_02778, MIT1002_00514, MIT1002_02793, MIT1002_02655, MIT1002_02524, MIT1002_00533, MIT1002_00779, MIT1002_00106, MIT1002_02205, MIT1002_00671, MIT1002_03961, MIT1002_02195, MIT1002_02196, MIT1002_01274, MIT1002_01271, MIT1002_02924, MIT1002_02219, MIT1002_02779, MIT1002_00795, MIT1002_01570, MIT1002_02220, MIT1002_02946

Subsystem: Purine metabolism